# Inositol phosphate metabolism - Mycobacterium tuberculosis RGTB327
KEGG pathway mtg00562
Organism: Mycobacterium tuberculosis RGTB327 (Prokaryotes > Bacteria > Actinomycetota > Mycobacterium)
The steps and any description are KEGG's general ones. This genome's genes are matched to them by orthology.
Class: Metabolism > Carbohydrate metabolism

## Reactions
* 1D-myo-Inositol 3-phosphate => myo-Inositol. 1D-myo-Inositol 3-phosphate + H2O <=> myo-Inositol + Orthophosphate (R01187, EC 3.1.3.25). Catalysed by myo-inositol-1(or 4)-monophosphatase: MRGA327_09970, MRGA327_16570.
* 1-Phosphatidyl-D-myo-inositol => Inositol 1-phosphate. 1-Phosphatidyl-D-myo-inositol + H2O <=> Inositol 1-phosphate + 1,2-Diacyl-sn-glycerol (R03332, EC 3.1.4.3). Catalysed by phospholipase C: MRGA327_14455, MRGA327_14460, MRGA327_14465.
* Inositol 1-phosphate => myo-Inositol. Inositol 1-phosphate + H2O <=> myo-Inositol + Orthophosphate (R01185, EC 3.1.3.25). Catalysed by myo-inositol-1(or 4)-monophosphatase: MRGA327_09970, MRGA327_16570.
* 3-Oxopropanoate => Acetyl-CoA. 3-Oxopropanoate + CoA + NAD+ <=> Acetyl-CoA + CO2 + NADH + H+ (R00705, EC 1.2.1.18, 1.2.1.27). Catalysed by malonate-semialdehyde dehydrogenase (acetylating) / methylmalonate-semialdehyde dehydrogenase: MRGA327_04685.
* 3-Oxopropanoate => Acetyl-CoA. 3-Oxopropanoate + CoA + NADP+ <=> Acetyl-CoA + CO2 + NADPH + H+ (R00706, EC 1.2.1.18). Catalysed by malonate-semialdehyde dehydrogenase (acetylating) / methylmalonate-semialdehyde dehydrogenase: MRGA327_04685.
* 1D-myo-Inositol 3-phosphate => 1-Phosphatidyl-1D-myo-inositol 3-phosphate. 1D-myo-Inositol 3-phosphate + CDP-diacylglycerol <=> 1-Phosphatidyl-1D-myo-inositol 3-phosphate + CMP (R13328, EC 2.7.8.-). Catalysed by phosphatidylinositol phosphate synthase: MRGA327_16090.
* myo-Inositol 4-phosphate => myo-Inositol. myo-Inositol 4-phosphate + H2O <=> myo-Inositol + Orthophosphate (R01186, EC 3.1.3.25). Catalysed by myo-inositol-1(or 4)-monophosphatase: MRGA327_09970, MRGA327_16570.
* D-Glucose 6-phosphate <=> 1D-myo-Inositol 3-phosphate (R07324, EC 5.5.1.4). Catalysed by myo-inositol-1-phosphate synthase: MRGA327_00285.

## Other genes on the map
* MRGA327_20380: acid phosphatase [K21302; EC 3.1.3.64]
